KBase model GCF_000012765.1: Lysine biosynthesis
Organism: Mycoplasma capricolum subsp. capricolum ATCC 27343
6 reactions and 1 gene.
The model file names no subsystems; reactions are grouped by the subsystem or pathway that their identifiers have in BiGG, VMH, KEGG or MetaCyc, so a group may be only a fragment of its pathway.

- 2-Oxoglutarate + N-acetyl-LL-2,6-diaminopimelate ⇌ L-Glutamate + L-2-Acetamido-6-oxopimelate in the cytosol. Acetyl-L,L-diaminopimelate aminotransferase (EC 2.6.1.-), encoded by MCAP_RS03680.
- L-2-Amino-6-oxopimelate → H2O + H+ + tetrahydrodipicolinate in the cytosol. rxn03012 (EC 3.5.99.-), no gene assigned.
- NADPH + H+ + Dihydrodipicolinate → NADP + tetrahydrodipicolinate in the cytosol. 2,3,4,5-Tetrahydrodipicolinate:NADP+ oxidoreductase (EC 1.3.1.26), no gene assigned.
- ATP + meso-2,6-Diaminopimelate + UDP-N-acetylmuramoyl-L-alanyl-D-glutamate → ADP + Phosphate + H+ + UDP-N-acetylmuramoyl-L-alanyl-D-gamma-glutamyl-meso-2-6-diaminopimelate in the cytosol. UDP-N-acetylmuramoyl-L-alanyl-D-glutamate:(L)-meso-2,6-diaminoheptanedioate gamma-ligase (ADP-forming) (EC 6.3.2.13), no gene assigned.
- ATP + Ala-Ala + UDP-N-acetylmuramoyl-L-alanyl-D-gamma-glutamyl-meso-2-6-diaminopimelate → ADP + Phosphate + H+ + UDP-N-acetylmuramoyl-L-alanyl-D-glutamyl-6-carboxy-L-lysyl-D-alanyl- D-alanine in the cytosol. UDP-N-acetylmuramoyl-L-alanyl-D-glutamyl-meso-2,6-diaminoheptanedioate:D-alanyl-D-alanine ligase(ADP-forming) (EC 6.3.2.10, 6.3.2.15), no gene assigned.
- H+ + meso-2,6-Diaminopimelate → CO2 + L-Lysine in the cytosol. meso-2,6-diaminoheptanedioate carboxy-lyase (L-lysine-forming) (EC 4.1.1.20), no gene assigned.